2-Oxocarboxylic acid metabolism - Riemerella anatipestifer RA-GD
KEGG pathway rar01210
Organism: Riemerella anatipestifer RA-GD (Prokaryotes > Bacteria > Bacteroidota > Riemerella)
Derived from the reference map by orthology, which does not show that the pathway is active here.
Class: Pathway map

2-Oxocarboxylic acids, also called 2-oxo acids and alpha-keto acids, are the most elementary set of metabolites that includes pyruvate (2-oxopropanoate), 2-oxobutanoate, oxaloacetate (2-oxosuccinate) and 2-oxoglutarate. This diagram illustrates the architecture of chain extension and modification reaction modules for 2-oxocarboxylic acids. The chain extension module RM001 is a tricarboxylic pathway where acetyl-CoA derived carbon is used to extend the chain length by one. The chain modification modules RM002 (including RM032) and RM033, together with a reductive amination step (RC00006 or RC00036), generate basic and branched-chain amino acids, respectively. The modification module RM030 is used in the biosynthesis of glucosinolates, a class of plant secondary metabolites, for conversion to oxime followed by addition of thio-glucose moiety. Furthermore, the chain extension from 2-oxoadipate to 2-oxosuberate is followed by coenzyme B biosynthesis in methonogenic archaea.

## Citrate cycle, first carbon oxidation, oxaloacetate => 2-oxoglutarate (module M00010, complete in this genome)
1) Oxaloacetate + Acetyl-CoA => Citrate. Citrate + CoA <=> Acetyl-CoA + H2O + Oxaloacetate (R00351, EC 2.3.3.1). Catalysed by citrate synthase: RIA_1364.
2) Citrate => Isocitrate. Citrate <=> cis-Aconitate + H2O (R01325, EC 4.2.1.3). Catalysed by aconitate hydratase: RIA_0372. Then: Isocitrate <=> cis-Aconitate + H2O (R01900, EC 4.2.1.3). Catalysed by aconitate hydratase: RIA_0372. Alternatively: Citrate <=> Isocitrate (R01324, EC 4.2.1.3). Catalysed by aconitate hydratase: RIA_0372.
3) Isocitrate => 2-Oxoglutarate. Isocitrate + NADP+ <=> Oxalosuccinate + NADPH + H+ (R01899, EC 1.1.1.42). Catalysed by isocitrate dehydrogenase: RIA_2091. Then: Oxalosuccinate <=> 2-Oxoglutarate + CO2 (R00268, EC 1.1.1.42). Catalysed by isocitrate dehydrogenase: RIA_2091. Alternatively: Isocitrate + NADP+ <=> 2-Oxoglutarate + CO2 + NADPH + H+ (R00267, EC 1.1.1.42). Catalysed by isocitrate dehydrogenase: RIA_2091.

## Further reactions
3-Methyl-2-oxobutanoic acid <=> L-Valine. L-Valine + 2-Oxoglutarate <=> 3-Methyl-2-oxobutanoic acid + L-Glutamate (R01214, EC 2.6.1.42). Catalysed by branched-chain amino acid aminotransferase: RIA_0475.
(S)-3-Methyl-2-oxopentanoic acid <=> L-Isoleucine. L-Isoleucine + 2-Oxoglutarate <=> (S)-3-Methyl-2-oxopentanoic acid + L-Glutamate (R02199, EC 2.6.1.42). Catalysed by branched-chain amino acid aminotransferase: RIA_0475.
N-Acetyl-L-glutamate 5-semialdehyde => N-Acetylornithine. N-Acetylornithine + 2-Oxoglutarate <=> N-Acetyl-L-glutamate 5-semialdehyde + L-Glutamate (R02283, EC 2.6.1.11). Catalysed by acetylornithine/N-succinyldiaminopimelate aminotransferase: RIA_0566.
L-Aspartate => 4-Phospho-L-aspartate. ATP + L-Aspartate <=> ADP + 4-Phospho-L-aspartate (R00480, EC 2.7.2.4). Catalysed by aspartate kinase: RIA_1634.
4-Phospho-L-aspartate => L-Aspartate 4-semialdehyde. L-Aspartate 4-semialdehyde + Orthophosphate + NADP+ <=> 4-Phospho-L-aspartate + NADPH + H+ (R02291, EC 1.2.1.11). Catalysed by aspartate-semialdehyde dehydrogenase: RIA_1149.
Links 2-Oxoglutarate + L-Phenylalanine and L-Glutamate + Phenylpyruvate. L-Phenylalanine + 2-Oxoglutarate <=> Phenylpyruvate + L-Glutamate (R00694, EC 2.6.1.1). Catalysed by aspartate aminotransferase: RIA_0031, RIA_1101, RIA_1567.
Links 2-Oxoglutarate + L-Tyrosine and L-Glutamate + 3-(4-Hydroxyphenyl)pyruvate. L-Tyrosine + 2-Oxoglutarate <=> 3-(4-Hydroxyphenyl)pyruvate + L-Glutamate (R00734, EC 2.6.1.1). Catalysed by aspartate aminotransferase: RIA_0031, RIA_1101, RIA_1567.
2-Oxoglutarate => Succinyl-CoA. 2-Oxoglutarate + CoA + NAD+ <=> Succinyl-CoA + CO2 + NADH + H+ (R08549, EC 1.2.1.105). Catalysed by 2-oxoglutarate dehydrogenase E1 component: RIA_1864; dihydrolipoyl dehydrogenase: RIA_1584; 2-oxoglutarate dehydrogenase E2 component (dihydrolipoamide succinyltransferase): RIA_1865.
2-Oxoadipate => Glutaryl-CoA. 2-Oxoadipate + CoA + NAD+ <=> Glutaryl-CoA + CO2 + NADH + H+ (R01933, EC 1.2.1.-). Catalysed by dihydrolipoyl dehydrogenase: RIA_1584; 2-oxoglutarate dehydrogenase E2 component (dihydrolipoamide succinyltransferase): RIA_1865.
Pyruvate => Acetyl-CoA. Pyruvate + CoA + NAD+ <=> Acetyl-CoA + CO2 + NADH + H+ (R00209, EC 1.2.1.104). Catalysed by pyruvate dehydrogenase E1 component subunit alpha: RIA_0433; pyruvate dehydrogenase E1 component subunit beta: RIA_1663; dihydrolipoyl dehydrogenase: RIA_1584; pyruvate dehydrogenase E2 component (dihydrolipoyllysine-residue acetyltransferase): RIA_0434.
3-Methyl-2-oxobutanoic acid => 2-Methylpropanoyl-CoA. 3-Methyl-2-oxobutanoic acid + CoA + NAD+ <=> 2-Methylpropanoyl-CoA + CO2 + NADH + H+ (R01210, EC 1.2.1.25). Catalysed by dihydrolipoyl dehydrogenase: RIA_1584; 2-oxoisovalerate dehydrogenase E1 component: RIA_1891.
2-Oxobutanoate <=> (S)-2-Aminobutanoate. (S)-2-Aminobutanoate + 2-Oxoglutarate <=> 2-Oxobutanoate + L-Glutamate (R10991, EC 2.6.1.42). Catalysed by branched-chain amino acid aminotransferase: RIA_0475.
(S)-3-Methyl-2-oxopentanoic acid => (S)-2-Methylbutanoyl-CoA. (S)-3-Methyl-2-oxopentanoic acid + CoA + NAD+ <=> (S)-2-Methylbutanoyl-CoA + CO2 + NADH + H+ (R03171, EC 1.2.1.25). Catalysed by dihydrolipoyl dehydrogenase: RIA_1584; 2-oxoisovalerate dehydrogenase E1 component: RIA_1891.
Oxaloacetate <=> L-Aspartate. L-Aspartate + 2-Oxoglutarate <=> Oxaloacetate + L-Glutamate (R00355, EC 2.6.1.1). Catalysed by aspartate aminotransferase: RIA_0031, RIA_1101, RIA_1567.
4-Methyl-2-oxopentanoate <=> L-Leucine. L-Leucine + 2-Oxoglutarate <=> 4-Methyl-2-oxopentanoate + L-Glutamate (R01090, EC 2.6.1.42). Catalysed by branched-chain amino acid aminotransferase: RIA_0475.
4-Methyl-2-oxopentanoate => 3-Methylbutanoyl-CoA. 4-Methyl-2-oxopentanoate + CoA + NAD+ <=> 3-Methylbutanoyl-CoA + CO2 + NADH + H+ (R01651, EC 1.2.1.25). Catalysed by dihydrolipoyl dehydrogenase: RIA_1584; 2-oxoisovalerate dehydrogenase E1 component: RIA_1891.
Links 2-Oxo-5-methylthiopentanoic acid and Homomethionine. 2-Oxo-5-methylthiopentanoic acid + L-Amino acid <=> Homomethionine + 2-Oxo acid (R08622, EC 2.6.1.-). Catalysed by branched-chain amino acid aminotransferase: RIA_0475.
Links 2-Oxo-6-methylthiohexanoic acid and Dihomomethionine. 2-Oxo-6-methylthiohexanoic acid + L-Amino acid <=> Dihomomethionine + 2-Oxo acid (R08626, EC 2.6.1.-). Catalysed by branched-chain amino acid aminotransferase: RIA_0475.

## Modules complete in this genome
Citrate cycle, first carbon oxidation, oxaloacetate => 2-oxoglutarate (M00010)
Pyruvate oxidation, pyruvate => acetyl-CoA (M00307)
